One subsystem of Model Exported from COBRA Toolbox (hongzhonglu/yeast_GEM_multi_omics_analysis), a genome-scale metabolic model of Saccharomyces cerevisiae S288C: 5 reactions and 1 gene.

reaction | equation | compartment | EC | gene rule | PMID
bicarbonate formation | CO2 + H2O <=> bicarbonate + H+ | cytoplasm | - | - | -
bicarbonate formation | CO2 + H2O <=> bicarbonate + H+ | cytoplasm | - | - | -
bicarbonate formation | CO2 + H2O <=> bicarbonate + H+ | cytoplasm | - | - | -
nitric oxide, NADH2:oxygen oxidoreductase | NADH + 2 oxygen + 2 nitric oxide => H+ + NAD + 2 nitrate | cytoplasm | - | YHB1 | -
nitric oxide, NADPH2:oxygen oxidoreductase | NADPH + 2 oxygen + 2 nitric oxide => H+ + NADP(+) + 2 nitrate | cytoplasm | - | YHB1 | -

Subsystem: Nitrogen metabolism